Primary bile acid biosynthesis in Paraeggerthella hongkongensis
Subsystem of 230658.4 (emmamglass/ProbioticsAndWomensHealth), a genome-scale metabolic model of Paraeggerthella hongkongensis. It holds 3 reactions and 1 gene.
The model file names no subsystems; reactions are grouped by the subsystem or pathway that their identifiers have in BiGG, VMH, KEGG or MetaCyc, so a group may be only a fragment of its pathway.
Gene identifiers with a prefix, such as pcay:FRD00_09620, appear to be sequence matches in KEGG and can belong to other species.

reaction | equation | compartment | EC | gene rule | PMID
rxn03286_c: 3Alpha,7Alpha,24-Trihydroxy-5Beta-Cholestanoyl-Coa Hydro-Lyase [3Alpha,7Alpha-Dihydroxy-5Beta-Cholest-24-Enoyl-Coa-Forming] | 3alpha,7alpha-Dihydroxy-5beta-cholest-24-enoyl-CoA + H2O <=> 3alpha,7alpha,24-Trihydroxy-5beta-cholestanoyl-CoA | cytosol | 4.2.1.107 | pcay:FRD00_09620 | -
rxn15496_c: (24R,25R)-3alpha,7alpha,12alpha,24-tetrahydroxy-5beta-cholestanoyl-CoA hydro-lyase | (24R,25R)-3alpha,7alpha,12alpha,24-Tetrahydroxy-5beta-cholestan-26- oyl-CoA <=> 3alpha,7alpha,12alpha-Trihydroxy-5beta-cholest-24-enoyl-CoA + H2O | cytosol | 4.2.1.107 | pcay:FRD00_09620 | -
rxn15495_c: 3alpha,7alpha,12alpha,24-tetrahydroxy-5beta-cholestanoyl-CoA:NAD+ oxidoreductase | NAD + (24R,25R)-3alpha,7alpha,12alpha,24-Tetrahydroxy-5beta-cholestan-26- oyl-CoA <=> 3alpha,7alpha,12alpha-Trihydroxy-5beta-24-oxocholestanoyl-CoA + NADH + H+ | cytosol | 1.1.1.35 | pcay:FRD00_09620 | -